Cardiolipin Biosynthesis CL(13:0/20:0/23:0/24:0) (PW197542)

Organism: Homo sapiens
Category: Metabolic

Summary:
Cardiolipin (CL) is an important component of the inner mitochondrial membrane where it constitutes about 20% of the total lipid composition. It is essential for the optimal function of numerous enzymes that are involved in mitochondrial energy metabolism (Wikipedia). Cardiolipin biosynthesis occurs mainly in the mitochondria, but there also exists an alternative synthesis route for CDP-diacylglycerol that takes place in the endoplasmic reticulum. This second route may supplement this pathway. All membrane-localized enzymes are coloured dark green in the image. First, dihydroxyacetone phosphate (or glycerone phosphate) from glycolysis is used by the cytosolic enzyme glycerol-3-phosphate dehydrogenase [NAD(+)] to synthesize sn-glycerol 3-phosphate. Second, the mitochondrial outer membrane enzyme glycerol-3-phosphate acyltransferase esterifies an acyl-group to the sn-1 position of sn-glycerol 3-phosphate to form 1-acyl-sn-glycerol 3-phosphate (lysophosphatidic acid or LPA). Third, the enzyme 1-acyl-sn-glycerol-3-phosphate acyltransferase converts LPA into phosphatidic acid (PA or 1,2-diacyl-sn-glycerol 3-phosphate) by esterifying an acyl-group to the sn-2 position of the glycerol backbone. PA is then transferred to the inner mitochondrial membrane to continue cardiolipin synthesis. Fourth, magnesium-dependent phosphatidate cytidylyltransferase catalyzes the conversion of PA into CDP-diacylglycerol. Fifth, CDP-diacylglycerol--glycerol-3-phosphate 3-phosphatidyltransferase synthesizes phosphatidylglycerophosphate (PGP). Sixth, phosphatidylglycerophosphatase and protein-tyrosine phosphatase dephosphorylates PGP to form phosphatidylglycerol (PG). Last, cardiolipin synthase catalyzes the synthesis of cardiolipin by transferring a phosphatidyl group from a second CDP-diacylglycerol to PG. It requires a divalent metal cation cofactor.

References:
PMID 16678169, PMID 21173190, PMID 22409430, PMID 18238778, PMID 16460752